AGORA2 Escherichia coli 178900: Lipopolysaccharide biosynthesis
Organism: Escherichia coli 178900
30 reactions and 25 genes.

- D-Arabinose 5-phosphate + Water + Phosphoenolpyruvate <=> 3-Deoxy-D-manno-octulosonate 8-phosphate + hydrogenphosphate in the cytosol. 3-deoxy-D-manno-octulosonic-acid 8-phosphate synthease, reversible (EC 2.5.1.55), encoded by EC178900_RS08630.
- Water + 3-Deoxy-D-manno-octulosonate 8-phosphate => 3-Deoxy-D-manno-2-octulosonate + hydrogenphosphate in the cytosol. 3-deoxy-manno-octulosonate-8-phosphatase (EC 3.1.3.45), encoded by EC178900_RS19475.
- CTP + 3-Deoxy-D-manno-2-octulosonate => CMP-3-deoxy-D-manno-octulosonate + Diphosphate in the cytosol. 3-deoxy-manno-octulosonate cytidylyltransferase (EC 2.7.7.38), encoded by (WP_000011616.1 or EC178900_RS07015) or (WP_000922446.1 or EC178900_RS09660 or EC178900_RS02955).
- CMP-3-deoxy-D-manno-octulosonate + KDO-lipid IV(A) <=> CMP + proton + KDO(2)-lipid IV(A) in the cytosol. 3-deoxy-D-manno-octulosonic acid transferase (EC 2.4.99.13), no gene assigned.
- Dodecanoyl-ACP (n-C12:0ACP) + KDO(2)-lipid IV(A) => acyl carrier protein + KDO(2)-lipid IV(A) with laurate in the cytosol. Endotoxin Synthesis (lauroyl transferase) (EC 2.3.1.-), encoded by EC178900_RS12090 or EC178900_RS15040.
- KDO(2)-lipid IV(A) with laurate + Myristoyl-ACP (n-C14:0ACP) => acyl carrier protein + KDO(2)-lipid (A) in the cytosol. Endotoxin Synthesis (myristoyl transferase) (EC 2.3.1.-), no gene assigned.
- ADP-L-glycero-D-manno-heptose + KDO(2)-lipid (A) => ADP + proton + heptosyl-kdo2-lipidA in the cytosol. heptosyltransferase I (LPS core synthesis) (EC 2.4.1.-), encoded by EC178900_RS21710.
- ADP-L-glycero-D-manno-heptose + heptosyl-kdo2-lipidA => ADP + proton + heptosyl-heptosyl-kdo2-lipidA in the cytosol. heptosyltransferase II (LPS core synthesis) (EC 2.4.1.-), encoded by EC178900_RS21705.
- ATP + heptosyl-heptosyl-kdo2-lipidA => ADP + proton + phospho-heptosyl-heptosyl-kdo2-lipidA in the cytosol. LPS heptose kinase I (LPS core synthesis) (EC 2.7.1.166), encoded by EC178900_RS21725.
- ADP-L-glycero-D-manno-heptose + phospho-heptosyl-heptosyl-kdo2-lipidA => ADP + proton + heptosyl-phospho-heptosyl-heptosyl-kdo2-lipidA in the cytosol. heptosyltransferase III (LPS core synthesis) (EC 2.4.1.-), encoded by EC178900_RS21735.
- ATP + heptosyl-phospho-heptosyl-heptosyl-kdo2-lipidA => ADP + proton + phospho-heptosyl-phospho-heptosyl-heptosyl-kdo2-lipidA in the cytosol. LPS heptose kinase II (LPS core synthesis) (EC 2.7.1.167), no gene assigned.
- CMP-3-deoxy-D-manno-octulosonate + phospho-heptosyl-phospho-heptosyl-heptosyl-kdo2-lipidA => CMP + proton + kdo-phospho-heptosyl-phospho-heptosyl-heptosyl-kdo2-lipidA in the cytosol. 3-deoxy-D-manno-octulosonic acid transferase III (LPS core biosynthesis) (EC 2.4.99.12), no gene assigned.
- dTDP-L-rhamnose + kdo-phospho-heptosyl-phospho-heptosyl-heptosyl-kdo2-lipidA => dTDP + proton + inner core oligosaccharide lipid A (E coli) in the cytosol. rhamnosyltransferase I (LPS core biosynthesis) (EC 2.4.1.-), no gene assigned.
- inner core oligosaccharide lipid A (E coli) + UDPglucose => glucosyl-inner core oligosaccharide lipid A + proton + UDP in the cytosol. glucosyltransferase I (LPS core synthesis) (EC 2.4.1.-), encoded by EC178900_RS21730.
- glucosyl-inner core oligosaccharide lipid A + UDPglucose => galactosyl-glucosyl-inner core oligosaccharide lipid A + proton + UDP in the cytosol. galactosyltransferase I (LPS core synthesis) (EC 2.4.1.-), no gene assigned.
- galactosyl-glucosyl-inner core oligosaccharide lipid A + UDPglucose => glucosyl-galactosyl-glucosyl-inner core oligosaccharide lipid A + proton + UDP in the cytosol. glucosyltransferase II (LPS core synthesis) (EC 2.4.1.-), no gene assigned.
- glucosyl-galactosyl-glucosyl-inner core oligosaccharide lipid A + UDPglucose => glucosyl-glucosyl-galactosyl-glucosyl-inner core oligosaccharide lipid A + proton + UDP in the cytosol. glucosyltransferase III (LPS core synthesis) (EC 2.4.1.-), no gene assigned.
- ADP-L-glycero-D-manno-heptose + glucosyl-glucosyl-galactosyl-glucosyl-inner core oligosaccharide lipid A => ADP + core oligosaccharide lipid A + proton in the cytosol. heptosyltransferase IV (LPS core synthesis) (EC 2.4.1.56), no gene assigned.
- CMP-3-deoxy-D-manno-octulosonate + 2,3,23-Tetrakis(beta-hydroxymyristoyl)-D-glucosaminyl-1,6-beta-D-glucosamine 1,4-bisphosphate => CMP + proton + KDO-lipid IV(A) in the cytosol. 3-deoxy-D-manno-octulosonic acid transferase (EC 2.4.99.12), no gene assigned.
- Sedoheptulose 7-phosphate <=> D-Glycero-D-manno-heptose 7-phosphate in the cytosol. sedoheptulose 7-phosphate isomerase (reversible) (EC 5.3.1.-), no gene assigned.
- ATP + D-Glycero-D-manno-heptose 7-phosphate => ADP + D-Glycero-D-manno-heptose 1,7-bisphosphate + proton in the cytosol. D-glycero-D-manno-heptose 7-phosphate kinase (EC 2.7.1.167, 2.7.7.70), no gene assigned.
- D-Glycero-D-manno-heptose 1,7-bisphosphate + Water => D-Glycero-D-manno-heptose 1-phosphate + hydrogenphosphate in the cytosol. D-glycero-D-manno-heptose 1,7-bisphosphate phosphatase (EC 3.1.3.82, 3.1.3.83), encoded by EC178900_RS03095.
- ATP + D-Glycero-D-manno-heptose 1-phosphate + proton => ADP-D-glycero-D-manno-heptose + Diphosphate in the cytosol. D-glycero-D-manno-hepose 1-phosphate adenyltransferase (EC 2.7.1.167, 2.7.7.70), no gene assigned.
- ADP-D-glycero-D-manno-heptose => ADP-L-glycero-D-manno-heptose in the cytosol. ADP-D-glycero-D-manno-heptose epimerase (EC 5.1.3.20), encoded by EC178900_RS21700.
- dTDP-4-dehydro-6-deoxy-L-mannose(2-) + proton + Nicotinamide adenine dinucleotide phosphate - reduced <=> dTDP-L-rhamnose + Nicotinamide adenine dinucleotide phosphate in the cytosol. dTDP-4-dehydrorhamnose reductase, reversible (EC 1.1.1.133), encoded by EC178900_RS13070 or EC178900_RS13070.
- Water + UDP-3-O-(3-hydroxytetradecanoyl)-N-acetylglucosamine => Acetate + UDP-3-O-(3-hydroxytetradecanoyl)-D-glucosamine in the cytosol. UDP-3-O-acetylglucosamine deacetylase (EC 3.5.1.108), encoded by WP_000595482.1 or EC178900_RS02565.
- (R)-3-Hydroxytetradecanoyl-[acyl-carrier protein] + UDP-3-O-(3-hydroxytetradecanoyl)-D-glucosamine => acyl carrier protein + proton + UDP-2,3-bis(3-hydroxytetradecanoyl)glucosamine in the cytosol. UDP-3-O-(3-hydroxymyristoyl)glucosamine acyltransferase (EC 2.3.1.191), encoded by EC178900_RS02975.
- 2,3-Bis(3-hydroxytetradecanoyl)-beta-D-glucosaminyl 1-phosphate + UDP-2,3-bis(3-hydroxytetradecanoyl)glucosamine => proton + Lipid A Disaccharide + UDP in the cytosol. Lipid A disaccaride synthase (EC 2.4.1.182), encoded by WP_000139679.1 or EC178900_RS02990.
- ATP + Lipid A Disaccharide => ADP + proton + 2,3,23-Tetrakis(beta-hydroxymyristoyl)-D-glucosaminyl-1,6-beta-D-glucosamine 1,4-bisphosphate in the cytosol. Tetraacyldisaccharide 4kinase (EC 2.7.1.130), encoded by WP_000570504.1 or EC178900_RS07000.
- Water + UDP-2,3-bis(3-hydroxytetradecanoyl)glucosamine => 2 proton + 2,3-Bis(3-hydroxytetradecanoyl)-beta-D-glucosaminyl 1-phosphate + UMP in the cytosol. UDP-sugar hydrolase (EC 3.6.1.45), encoded by EC178900_RS04940.